Xylan Metabolism in an organism or community that the file does not name
Subsystem of SRR9205537.asm1 (Gibbons-Lab/2021_microbiome_course_data), a genome-scale metabolic model of an organism or community that the file does not name. It holds 4 reactions and 2 genes.
The model file names no subsystems; reactions are grouped by the subsystem or pathway that their identifiers have in BiGG, VMH, KEGG or MetaCyc, so a group may be only a fragment of its pathway.

1. Alpha-glucuronidase, de-branching xylan
   H2O + Xylan (4 backbone units, 1 glcur side chain) <=> D-Glucuronate + Xylotetraose  (cytosol)

2. Exo-xylosidase
   3 H2O + Xylotetraose <=> 4 D-Xylose  (cytosol)
   Genes: k141_63_68 or k141_8_175

3. Exo-xylosidase
   2 H2O + Xylotriose <=> 3 D-Xylose  (cytosol)
   Genes: k141_63_68 or k141_8_175

4. Exo-xylosidase
   H2O + Xylobiose <=> 2 D-Xylose  (cytosol)
   Genes: k141_63_68 or k141_8_175

Genes: k141_63_68, k141_8_175